blankName (saracardoso/Metabolic_Models): Pantothenate and CoA biosynthesis
Organism: Homo sapiens
19 reactions and 15 genes.

- ATP + pantetheine => ADP + H+ + phosphopantetheine in the mitochondria. MAR04715 (EC 2.7.1.33, 2.7.1.34), encoded by PANK3 or PANK2 or PANK1 or PANK4. PMID 13163064, 15105273, 15659606. Closed in the default model.
- ATP + H+ + phosphopantetheine => dephospho-CoA + PPi in the mitochondria. MAR04734 (EC 2.7.7.3), encoded by COASY. PMID 11923312, 11994049, 13163064, 15893380.
- ATP + dephospho-CoA => ADP + CoA + H+ in the mitochondria. MAR04058 (EC 2.7.1.24), encoded by COASY. PMID 11923312, 11994049, 13163064, 15893380.
- (R)-4-phosphopantothenoyl-cysteine + ADP + H+ <=> ATP + N-pantothenoylcysteine in the mitochondria. MAR04731 (EC 2.7.1.33), encoded by PANK3 or PANK2 or PANK1 or PANK4. PMID 10625688, 13630913, 15105273, 15659606, 16040613.
- (R)-4-phosphopantothenoyl-cysteine + H+ => CO2 + phosphopantetheine in the mitochondria. MAR04733 (EC 4.1.1.36), encoded by PPCDC. PMID 11923312, 13630913, 15893380, 4459135, 6061681.
- CoA + H2O => dephospho-CoA + Pi in the lysosome. MAR07731 (EC 3.1.3.2), encoded by ACP2.
- ATP + dephospho-CoA => ADP + CoA + H+ in the cytosol. MAR03871 (EC 2.7.1.24), encoded by COASY. PMID 11923312, 11994049, 13163064, 15893380.
- [ACP] + H2O => apo-[ACP] + H+ + phosphopantetheine in the cytosol. MAR04498 (EC 3.1.4.14), no gene assigned. PMID 220505, 5671058.
- apo-[ACP] + CoA => [ACP] + H+ + PAP in the cytosol. MAR04500 (EC 2.7.8.-), encoded by AASDHPPT. PMID 12815048, 4561013.
- ATP + H+ + phosphopantetheine <=> dephospho-CoA + PPi in the cytosol. MAR04727 (EC 2.7.7.3), encoded by COASY. PMID 11923312, 11994049, 13163064, 15893380.
- dephospho-CoA + H2O => AMP + 2 H+ + phosphopantetheine in the cytosol. MAR04732 (EC 3.6.1.9), encoded by ENPP3 or ENPP1. PMID 11579996, 11946484. Closed in the default model.
- H2O + phosphopantetheine => pantetheine + Pi in the cytosol. MAR08792, no gene assigned. Closed in the default model.
- ATP + pantetheine => ADP + H+ + phosphopantetheine in the cytosol. MAR04714 (EC 2.7.1.33, 2.7.1.34), encoded by PANK3 or PANK2 or PANK1 or PANK4. PMID 13163064, 15105273, 15659606. Closed in the default model.
- H2O + pantetheine <=> cysteamine + pantothenate in the cytosol. MAR04717 (EC 3.5.1.92), encoded by VNN1 or VNN2. PMID 13163064.
- ATP + pantothenate => ADP + D-4-phosphopantothenate + H+ in the cytosol. MAR04718 (EC 2.7.1.33), encoded by PANK3 or PANK2 or PANK1 or PANK4. PMID 10625688, 11923312, 13630913, 15105273, 15659606, 15893380, 16040613, 17242360, 2995137, 2999132, 4337331, 7084227.
- CTP + cysteine + D-4-phosphopantothenate => (R)-4-phosphopantothenoyl-cysteine + CMP + H+ + PPi in the cytosol. MAR04723 (EC 6.3.2.5), encoded by PPCS. PMID 11923312, 12906824, 15893380.
- (R)-4-phosphopantothenoyl-cysteine + H+ => CO2 + phosphopantetheine in the cytosol. MAR04725 (EC 4.1.1.36), encoded by PPCDC. PMID 11923312, 13630913, 15893380, 4459135, 6061681.
- (R)-4-phosphopantothenoyl-cysteine + ADP + H+ <=> ATP + N-pantothenoylcysteine in the cytosol. MAR04730 (EC 2.7.1.33), encoded by PANK3 or PANK2 or PANK1 or PANK4. PMID 10625688, 13630913, 15105273, 15659606, 16040613.
- H+ + N-pantothenoylcysteine => CO2 + pantetheine in the cytosol. MAR04716 (EC 4.1.1.30), encoded by GCDH or SYCE2. PMID 13163064.